urea cycle in an organism or community that the file does not name
Subsystem of CH (cumbof/muODE), a genome-scale metabolic model of an organism or community that the file does not name. It holds 4 reactions and 6 genes.

- H2O + CO2 + NH3 + 2 ATP => Phosphate + 3 H+ + 2 ADP + Carbamoylphosphate in the cytosol. Carbon-dioxide:ammonia ligase (ADP-forming,carbamate-phosphorylating) (EC 6.3.4.16), encoded by CP036523_1_2075 or CP036523_1_230. KEGG R00149; MetaNetX MNXR96884.
- ATP + L-Aspartate + Citrulline => PPi + 2 H+ + AMP + L-Argininosuccinate in the cytosol. L-Citrulline:L-aspartate ligase (AMP-forming) (EC 6.3.4.5), encoded by CP036523_1_1347. MetaNetX MNXR95949.
- L-Argininosuccinate <=> L-Arginine + Fumarate in the cytosol. 2-(Nomega-L-arginino)succinate arginine-lyase (fumarate-forming) (EC 4.3.2.1), encoded by CP036523_1_1778. MetaNetX MNXR95948.
- NH3 + 2 ATP + H2CO3 => Phosphate + 2 H+ + 2 ADP + Carbamoylphosphate in the cytosol. rxn07456 (EC 6.3.5.5), encoded by (CP036523_1_2075 or CP036523_1_230) and (CP036523_1_2076 or CP036523_1_229). KEGG R07641; MetaNetX MNXR96486.

Genes: CP036523_1_2075, CP036523_1_230, CP036523_1_1778, CP036523_1_1347, CP036523_1_2076, CP036523_1_229